Glycine, serine, alanine, and threonine metabolism in Salmonella enterica subsp enterica serovar Enteritidis str 648904 3 6
Subsystem of AGORA2 Salmonella enterica subsp enterica serovar Enteritidis str 648904 3 6, a genome-scale metabolic model of Salmonella enterica subsp enterica serovar Enteritidis str 648904 3 6, version 2.01. It holds 21 reactions and 40 genes.

reaction | equation | compartment | EC | gene rule | PMID
Aminoacetone:Oxygen Oxidoreductase (Deaminating) (Flavin-Containing) | ammonioacetone + H2O + O2 -> Hydrogen peroxide + methylglyoxal + Ammonium | cytosol | 1.4.3.21, 1.4.3.4, 1.4.3.6 | WP_001094307.1 | -
aspartate kinase, irreversible | L-aspartate + ATP -> 4-Phospho-L-aspartate + ADP | cytosol | - | 984227.3.1180.peg or 984227.3.1554.peg or 984227.3.2667.peg | -
aspartate-semialdehyde dehydrogenase | L-Aspartate 4-semialdehyde + NADP+ + phosphate <-> 4-Phospho-L-aspartate + H+ + NADPH | cytosol | 1.2.1.11 | 984227.3.4511_2.peg | -
Choline sulfate sulfohydrolase | Choline sulfate + H2O -> Choline + H+ + sulfate | cytosol | 3.1.6.6 | SEEE0436_RS45150 | -
choline dehydrogenase | Choline + NAD+ -> betaine aldehyde + H+ + NADH | cytosol | 1.1.1.-, 1.1.1.1 | WP_000645184.1 or SEEE0436_RS26130 or SEEE0436_RS39455 or SEEE0436_RS36825 or WP_000152558.1 or WP_000864924.1 | -
homoserine dehydrogenase (NADH) | L-homoserine + NAD+ <-> L-Aspartate 4-semialdehyde + H+ + NADH | cytosol | 1.1.1.3 | 984227.3.1180_1.peg or 984227.3.1554_1.peg | -
homoserine dehydrogenase (NADPH) | L-homoserine + NADP+ <-> L-Aspartate 4-semialdehyde + H+ + NADPH | cytosol | 1.1.1.3 | 984227.3.1180.peg or 984227.3.1554.peg | -
homoserine kinase | ATP + L-homoserine -> ADP + H+ + O-phosphonato-L-homoserine(2-) | cytosol | 2.7.1.39 | 984227.3.1553_6.peg | -
Threonine Synthase | H2O + O-phosphonato-L-homoserine(2-) -> phosphate + L-threonine | cytosol | 4.2.3.1 | 984227.3.1552.peg | -
Threonine aldolase | L-threonine -> Acetaldehyde + Glycine | cytosol | - | 984227.3.1448.peg | -
glycine-cleavage complex | Glycine + H+ + Lipoylprotein -> S-Aminomethyldihydrolipoylprotein + CO2 | cytosol | 1.4.4.2 | SEEE0436_RS34770 | -
glycine cleavage complex | S-Aminomethyldihydrolipoylprotein + 5,6,7,8-Tetrahydrofolate -> Dihydrolipolprotein + 5,10-Methylenetetrahydrofolate + Ammonium | cytosol | 2.1.2.10 | (SEEE0436_RS34760 and SEEE0436_RS34765) or (SEEE0436_RS46050 or WP_001028590.1) | -
glycine-cleavage complex | Dihydrolipolprotein + NAD+ -> H+ + Lipoylprotein + NADH | cytosol | 1.8.1.4 | (SEEE0436_RS34765 and SEEE0436_RS34770) or (unknown gene and SEEE0436_RS34765 and unknown gene) or WP_000972965.1 | -
Glycine Hydroxymethyltransferase, Reversible | L-serine + 5,6,7,8-Tetrahydrofolate <-> Glycine + H2O + 5,10-Methylenetetrahydrofolate | cytosol | 2.1.2.1 | 984227.3.299.peg or 984227.3.937.peg | -
glycine C-acetyltransferase irreversible | Acetyl-CoA + Glycine -> L-2-amino-3-oxobutanoic acid + CoA | cytosol | - | 984227.3.3442_4.peg | -
L-threonine dehydrogenase | NAD+ + L-threonine -> L-2-amino-3-oxobutanoic acid + H+ + NADH | cytosol | 1.1.1.103 | 984227.3.3441.peg | -
L-Threonine Deaminase | L-threonine -> 2-Oxobutanoate + Ammonium | cytosol | 4.3.1.19 | 984227.3.1328_1.peg or 984227.3.1329_1.peg or 984227.3.3381_2.peg or 984227.3.431_3.peg | -
O-carbamoyl-L-serine ammonia-lyase (decarboxylating; pyruvate-forming) | H2O + H+ + O-Carbamoyl-L-serine <-> CO2 + 2 Ammonium + Pyruvate | cytosol | - | WP_000626384.1 or WP_000624273.1 or WP_000443206.1 | -
Phosphoserine Transaminase | 3-phosphonatooxypyruvate(3-) + L-glutamate -> 2-Oxoglutarate + O-Phospho-L-serine | cytosol | 2.6.1.52 | 984227.3.108_2.peg | -
Phosphoserine Phosphatase (L-Serine) | H2O + O-Phospho-L-serine -> phosphate + L-serine | cytosol | 3.1.3.3 | 984227.3.1578_4.peg or 984227.3.1579_4.peg or 984227.3.4261_4.peg | -
d_Serine deaminase | D-serine -> Ammonium + Pyruvate | cytosol | 4.3.1.18 | WP_000427986.1 or SEEE0436_RS42105 | -